One subsystem of AGORA2 Escherichia coli FVEC1412, a genome-scale metabolic model of Escherichia coli FVEC1412, version 2.01: 582 reactions and 112 genes.

reaction | equation | compartment | EC | gene rule | PMID
Demand for ATP, Cytosolic | ATP + Water -> ADP + proton + hydrogenphosphate | cytosol | - | - | -
DNA replication | -> DNA replication | cytosol | - | unknown gene and (ECGG_RS01655 or WP_000059111.1) and ECGG_RS01135 and ECGG_RS15815 and unknown gene and (WP_001281251.1 or ECGG_RS09440) and unknown gene and (WP_001309471.1 or ECGG_RS13840) and ECGG_RS05070 and ECGG_RS19220 and unknown genes and ECGG_RS01660 and (WP_000918827.1 or ECGG_RS04900) and ECGG_RS05125 and unknown gene and (WP_000072065.1 or ECGG_RS01670) and ECGG_RS08645 and ECGG_RS20850 and (ECGG_RS23570 or WP_000290833.1 or ECGG_RS14735) and ECGG_RS00560 and unknown gene and ECGG_RS18210 | -
Protein biosynthesis | -> Protein biosynthesis | cytosol | - | unknown gene and ECGG_RS21625 and ECGG_RS02420 and ECGG_RS07305 and unknown gene and ECGG_RS03675 and unknown gene and ECGG_RS18200 and ECGG_RS11890 and (ECGG_RS20080 or ECGG_RS00555) and ECGG_RS18945 and ECGG_RS16535 and ECGG_RS01650 and ECGG_RS22640 and ECGG_RS10005 and ECGG_RS00325 and (WP_000004443.1 or ECGG_RS03880) and ECGG_RS08140 and ECGG_RS22905 and ECGG_RS07680 and ECGG_RS00315 and unknown gene and ECGG_RS12270 and ECGG_RS04125 and ECGG_RS03850 and ECGG_RS03760 and (ECGG_RS23260 or ECGG_RS06305) and ECGG_RS03835 and ECGG_RS11880 and ECGG_RS03740 and ECGG_RS03840 and unknown gene and ECGG_RS03800 and ECGG_RS20925 and ECGG_RS03830 and ECGG_RS03680 and ECGG_RS03805 and ECGG_RS03725 and ECGG_RS03735 and ECGG_RS11875 and ECGG_RS03795 and ECGG_RS22920 and ECGG_RS02425 and ECGG_RS04905 and ECGG_RS04130 and ECGG_RS03720 and ECGG_RS11885 and (ECGG_RS20085 or ECGG_RS03825) and ECGG_RS03745 and ECGG_RS03730 and ECGG_RS02040 and ECGG_RS04320 and ECGG_RS03780 and ECGG_RS03775 and ECGG_RS03750 and ECGG_RS08685 and ECGG_RS04325 and ECGG_RS03770 and ECGG_RS15870 and ECGG_RS03715 and ECGG_RS20830 and ECGG_RS0126075 and ECGG_RS22910 and ECGG_RS03765 and ECGG_RS02035 and ECGG_RS11100 and ECGG_RS16700 and ECGG_RS03790 and ECGG_RS03490 and ECGG_RS21610 and ECGG_RS11895 and ECGG_RS03755 and ECGG_RS03785 and ECGG_RS03815 and ECGG_RS03810 and ECGG_RS07665 and ECGG_RS00320 | -
RNA transcription | -> RNA transcription | cytosol | - | (WP_000239730.1 or ECGG_RS01645) and (ECGG_RS04405 or WP_001031055.1) and ECGG_RS08985 and ECGG_RS04950 and ECGG_RS03845 and ECGG_RS07675 and ECGG_RS00310 and (WP_000437371.1 or ECGG_RS04895) and ECGG_RS07875 and unknown genes and ECGG_RS00305 | -
Boundary reactions, cytosol, leaves the system: 4-Hydroxy-benzyl alcohol; 5-deoxyribose; 5-Methylthio-D-ribose; S-Adenosyl-4-methylthio-2-oxobutanoate; glycolaldehyde; Hydroquinone; Sodium; Biotin; 5-Deoxyadenosine; glycine betaine; KDO(2)-lipid IV(A) with laurate; [ThiS protein].
Boundary reactions, cytosol, both ways: 4,5-dihydroxy-2,3-pentanedione; Produced biomass; 5,6-Dimethylbenzimidazole; Sulfur; Thiocarboxy-[ThiS protein].
Boundary reactions, extracellular space, both ways: 1,5-Diaminopentane; 1-hydroxy S-ibuprofen; 1-hydroxy S-ibuprofen-glucuronide; 1-OH-midazolam-glucuronide; 1-OH-midazolam; 2-Dehydro-3-deoxy-D-gluconate; 2-Demethylmenaquinone 8; 2-hydroxy-atorvastatin-acid / ortho-hydroxy-atorvastatin acid; 2-hydroxy-atorvastatin-acyl-glucuronide; 2-hydroxy-atorvastatin-lactone / ortho-hydroxy-atorvastatin lactone; 2-hydroxy-atorvastatin-lactone-glucuronide; 2-hydroxy-S-ibuprofen; 2-hydroxy S-ibuprofen-glucuronide; 2-Oxobutanoate; 2-Hydroxycarbamazepine; 2-Hydroxy Carbamazepine Glucuronide; 2-Hydroxymetronidazole; 2-Hydroxymetronidazole Glucuronide; (3,4-dihydroxyphenyl)acetate; L-dopa; 3-hydroxy S-ibuprofen; 3-hydroxy S-ibuprofen-glucuronide; 3-Hydroxyphenylacetate; 3-methoxy-acetaminophen; 3-Hydroxycarbamazepine; 3-Hydroxy Carbamazepine Glucuronide; 3-Hydroxydesloratadine; 3-Hydroxydesloratadine Glucuronide; 3-Hydroxy N-Desethylamiodarone (3-Hydroxy_MDEA) (M8); 3-Hydroxy N-Desethylamiodarone Glucuronide (3-Hydroxy_MDEA_Glc) (M15); 3-Hydroxymorphinan; 3-Hydroxymorphinan O-Glucuronide; 4-Aminobutanoate; 4-Aminobenzoate; 4-Dehydroxytempol; 4-Dehydroxytempol 1-O-Glucuronide; 4-OH-midazolam-glucuronide; 4-Hydroxydiclofenac; 4-Hydroxydiclofenac Glucuronide; 4-Hydroxybenzyl Ketoprofen; 4-Hydroxybenzyl Ketoprofen Glucuronide; 4-Hydroxy Levamisole (M1); 4-Hydroxy Levamisole Glucuronide; 4-Hydroxymethamphetamine; 4-Hydroxymethamphetamine Glucuronide; 4-Hydroxypropanolol; 4-Hydroxypropranolol Glucuronide; 4-Hydroxytriazolam; 4-Hydroxy Triazolam Glucuronide; 4-Hydroxyvoriconazole; 4-Hydroxyvoriconazole Glucuronide; 4-OH-midazolam; 5-Aminosalicylic Acid (Mesalamine); 5-Fluorouracil; 5-Methyltetrahydrofolate; 5-Hydroxy-Sulfapyridine; 5-Hydroxy-Sulfapyridine-O-Glucuronide; 5-hydroxy-fluvastatin; 5-hydroxy-fluvastatin-glucuronide; 6-beta-OH-gliclazide; 6-beta-OH-gliclazide-glucuronide; 6-hydroxy-fluvastatin; 6-hydroxy-fluvastatin-glucuronide; 7-Aminoclonazepam; 7-beta-OH-gliclazide; 7-beta-OH-gliclazide-glucuronide; 7-Dehydrochenodeoxycholate; 3alpha,12alpha-Dihydroxy-7-oxo-5beta-cholanate; 7-hydroxy-Efavirenz; 7-hydroxy-Efavirenz Glucuronide; 8,14-Dihydroxyefavirenz; 8,14-Dihydroxyefavirenz Glucuronide; 8-hydroxy-Efavirenz; 8-hydroxy-Efavirenz Glucuronide; chenodeoxycholate; L-cysteate(1-); N-Hydroxylated Phenacetin; N-Hydroxylated Phenacetin Glucuronide; R-6-Hydroxywarfarin; R-6-Hydroxywarfarin Glucuronate; R-7-Hydroxywarfarin; R-7-Hydroxy Warfarin Glucuronate; R-8-Hydroxywarfarin; R-8-Hydroxywarfarin Glucuronate; S-4-Hydroxywarfarin; S-4-Hydroxywarfarin Glucuronate; S-6-Hydroxywarfarin; S-6-Hydroxywarfarin Glucuronate; Acetate; N-Acetyl-5-Aminosalicylic Acid; Acetyl 4-Aminobenzoylglycine; Acetyl 4-Aminobenzoylglycine Glucuronide; Acetoacetate; Acetaldehyde; N-acetyl-D-glucosamine; N-Acetylisoniazid; acetaminophen/ paracetamol; Acetaminophen Glucuronide; Acetaminophen glucuronide; Adenosine; Adenosylcobalamin; 2-Oxoglutarate; D-alanine; L-alanine; L-alanyl-L-aspartate; L-alanyl-L-glutamine; L-alanyl-L-glutamate; L-alanylglycine; L-alanyl-L-histidine; L-alanyl-L-leucine; L-alanyl-L-threonine; Allantoin; 4-Hydroxyalprazolam; 4-Hydroxyalprazolam Glucuronide; Alpha-Hydroxyalprazolam; Alpha-Hydroxyalprazolam Glucuronide; Desmethylalfentanil (AM14); Desmethylalfentanil Glucuronide (AM14 Glucuronide); AM1c (cyclosporine); AM1c-glucuronide (cyclosporine); N-(4-Hydroxyphenyl)Propanamide (AM5); N-(4-Hydroxyphenyl)Propanamide Glucuronide (AM5 Glucuronide); Desmethylnoralfentanil (AM6); Desmethylnoralfentanil Glucuronide (AM6 Glucuronide); Amiodarone; Carboxylamiodarone (M12); Carboxylamiodarone Glucuronide (M19); Amiodarone Glucuronide (M16); 4-Aminobenzoylglycine; 4-Aminobenzoylglycine Glucuronide; Oxidation Product Of M3 M6; Amantadine M6 Glucuronide; 7-Amino Nitrozepam; L-arabinose; Arbutin; L-arginine; L-asparagine; arsenite; arsenate; L-aspartate; atorvastatin-acid; atorvastatin-acyl-glucuronide / G2; atorvastatin-ether-glucuronide -G1; atorvastatin-lactone; atorvastatin-lactone-ether-glucuronide / G3; (Bis-(P-Hydroxyphenyl)-Pyridyl-2-Methane; Bis-(P-Hydroxy-Phenyl)-Pyridyl-2-Methane Glucuronide; BILR 355; BILR M10; BILR M12.
Boundary reactions, extracellular space, both ways: BILR M14; BILR M15; BILR M16; BILR M7; Bosentan; Bosentan Glucuronide; Biotin; Butyrate; butanesulfonate; benzoate; Benzoic Acid Glucuronide; Benzamide; calcium(2+); S-carboxy ibuprofen; S-carboxy ibuprofen glucuronide; Cob(I)alamin; Cob(II)alamin; Carbamazepine; Carbamazepine Glucuronide; Cadmium; CD6168; CD6168 Glucuronide; L-cysteinylglycine; Chloramphenicol; Chloramphenicol 3-Glucuronide; Choline; Cholate; Citrate; Chloride; Celecoxib; Carboxycelecoxib; Carboxycelecoxib Glucuronide; Celecoxib Glucuronide; Clopidogrel Carboxylic Acid; Clopidogrel Acyl-Beta-D-Glucuronide; Carbon dioxide; Co2+; L-Carnitine; cerivastatin-M1; cerivastatin-M23; cytosine; crotonobetaine; Cu2+; cerivastatin-M1-glucuronide; cerivastatin-M23-glucuronide; Cyanate; Cytidine; Clonazepam; Deaminated Amiodarone (M5); Deaminated Amiodarone Glucuronide (M14); 2-deoxyadenosine; Diclofenac; Diclofenac Acyl Glucuronide; deoxycholic acid; Deoxycytidine; Di-N-Desethylamiodarone (DDEA); Di-N-Desethylamiodarone Glucuronide Conjugate (DDEA_Glc); Desmethylastemizole; Desmethylastemozole Glucuronide; Gemcitabine; 2,2-Difluorodeoxyuridine; glycochenodeoxycholate; Deoxyguanosine; 5,6-Dihydro-5-fluorouracil; 2,3-dihydroxicinnamic acid; 3-(2,3-Dihydroxyphenyl)propanoate; Digoxin; Digoxin 16-Glucuronide; Deoxyinosine; Deleobuvir; Deleobuvir Glucuronide; Dimethylamine; Dimethyl sulfide; Dimethyl sulfoxide; 5-O-Desmethyl Donepezil; 6-O-Desmethyldonepezil; Donepezil Metabolite M11; Donepezil Metabolite M12; Donepezil Metabolite M13; Donepezil Metabolite M14; Donepezil Metabolite M9; Etravarine Dihydroxylated (M4, M5, M6); Etravarine Dihydroxylated Glucuronide; Dihydroxyvoriconazole; Dihydroxyvoriconazole Glucuronide; Dopamine; 2-deoxy-D-ribose; Deoxyuridine; Dextrorphan; Dextrorphan O-Glucuronide; Efavirenz; Efavirenz Glucuronide; Eltrombopag; Eltrombopag Glucuronide (M2); Eltrombopag M3 (Glucuronide Conjugate); Eltrombopag M4 (Glucuronide Conjugate); Estradiol c; 17beta-estradiol 3-glucosiduronic acid; Estriol c; 16-Glucuronide-estriol; Estrone cytosol; estrone 3-glucosiduronic acid; Ethanolamine; ethanesulfonate; Ethanol; Ezetimibe; Ezetimibe Glucuronide; formaldehyde; 5-Fluorocytosine; Fe2+; Fe3+; Ferrichrome; Folate; Formate; D-Fructose; D-Fructuronate; L-Fucose 1-phosphate; Fumarate; fluvastatin; fluvstatin-glucuronide; des-isopropyl-dihydro-fluvastatin-tetranor; des-isopropyl-dihydro-fluvastatin-tetranor-glucuronide; D-Glucose 6-phosphate; D-Galactose; D-Galactarate; D-Galactonate; galactitol; D-Galacturonate; D-Glucosamine; gamma-butyrobetaine; glycocholate; glucuronide-conjugate of 3-methoxy-acetaminophen; D-glucose; D-gluconate; D-glucarate(2-); D-glucuronate; L-glutamine; Galantamine; Galantamine Glucuronide; L-glutamate; Glycine; Glycyl-L-asparagine; Glycyl-L-aspartate; glycine betaine; Glycerol; Glycerol 3-phosphate; glycolate; Gly-Cys; Glycyl-L-glutamine; Glycyl-L-glutamate.
Boundary reactions, extracellular space, both ways: Glycylleucine; Glycyl-L-methionine; Glycylphenylalanine; Glycylproline; Glycyl-L-tyrosine; Gemfibrozil; Gemfibrozil 1-O-Beta-Glucuronide; Gemfibrozil M1 (4-Ring Hydroxylated Metabolite); Gemfibrozil M2 (Benzyl Alcohol Metabolite); Gemfibrozil M3 (Benzoic Acid Metabolite); M3 Glucuronide; M2 Glucuronide; M1 Glucuronide; Guanosine; glucuronide-thiomethyl-acetaminophen conjugate; proton; Hydrogen; Water; Hexadecanoate (n-C16:0); hexanesulfonate; Hg2+; L-histidine; Hesperetin; Hesperetin 3,7-Diglucuronide; Hesperetin 3-O-Glucuronide (Aglycone Of Hesperidin); Hesperetin 3-O-Sulfate; Hesperetin 3-O-Glucuronide 7-Sulfate; Hesperetin 7-O-Glucuronide (Aglycone Of Hesperidin); Hesperetin 7-O-Sulfate; Hesperetin 7-O-Glucuronide 3-Sulfate; Hypoxanthine; ibuprofen-S; ibuprofen acyl glucuronide; L-Idonate; L-isoleucine; Indomethacin; Indomethacin Glucuronide; indole-3-acetate; Indole; Inosine; Indinavir; Indanyl Glucuronide M1; Isethionic acid; Isoniazid; Isosorbide 5-Mononitrate; Isosorbide 5-Mononitrate 2-Beta-D-Glucuronide; potassium; Ketoprofen (2-(3-Benzoylphenyl)Propionic Acid); Ketoprofen Glucuronide; D-lactate; L-lactate; Lactulose; Lactose; L-leucine; Losartan-E3174/ losartan-M6; Losartan; Losartan-N1-glucuronide; Losartan-M4 (glucuronide derivative); Losartan-N2-glucuronide / Losartan-M7; L-lysine; L-malate; Maltose; Maltohexaose; maltotriose; D-Mannose; D-Mannose 6-phosphate; mannotriose (beta-1,4); Midazolam; Midazolam Glucuronide; Midazolam-Glucuronide; Melibiose; methanol; D-Methionine; L-methionine; L-methionyl-L-alanine; L-methionine-R-sulfoxide; L-Methionine Sulfoxide; magnesium; Misonidazole; Misonidazole Glucuronide; Mn2+; D-Mannitol; 3-(n-Morpholino)Propanesulfonic Acid; Menaquinone 7; Menaquinone 8; Morphine; Morphine 3-Glucuronide; Morphine 6-Glucuronide; methanesulfonate; Metronidazole; Metronidazole Beta-D-Glucuronide; Sodium; Nicotinate; Nicotinamide; Nitrosochloramphenicol; Ammonium; NMN; Nitrite; Nitrate; Nisoldipine (M5); Nisoldipine (M5) Glucuronide; Norverapamil; Norverapamil Glucuronide; Nitrazepam, Benzalin, Neozepam; O2; octadecanoate (n-C18:0); O-Desmethylepigalantamine; O-Desmethylepigalantamine Glucuronide; O-Desmethylgalantamine; O-Desmethylgalantamine Glucuronide; Etravarine Monohydroxylated (M1, M2, M3); Etravarine Monohydroxylated Glucuronide (M7); P-Hydroxyphenobarbital; Phenobarbital O-Glucuronide; Ornithine; oxalate(2-); phenylacetate; Lead; p-Cresol; L-phenylalanine; Protoheme; p-hydroxyphenylpropionic acid; 3-(3-Hydroxyphenyl)Propionate Glucuronide; Phenacetin Glucuronide; hydrogenphosphate; Pimelate; (R)-Pantothenate; Propionate; Diphosphate; Phenylpropanoate; L-proline; Probenecid; Probenecid Acyl Beta-D-Glucuronide; Prontosil; Prontosil Glucuronide; Propranolol; Propranolol Glucuronide; Paroxetine Mi; Paroxetine Mii; Paroxetine Mii Glucuronide; Paroxetine Mi Glucuronide; Putrescine; pitavastatin; pitavastatin-glucuronide; pravastatin; pravastatin glucuronide; Pyridoxamine; Pyridoxal; Pyridoxine; R406.
Boundary reactions, extracellular space, both ways: Lactam N-Glucuronide Of R406; R529; Glucuronide R529; R788 (Fostamatinib); Regorafenib; regorafenib-N-ß-glucuronide; Repaglinide; Repaglinide Acyl-Beta-D-Glucuronide; D-ribose; Riboflavin; L-Rhamnose; SKF 104557 (N-Despropyl Ropinirole); SKF 104557 Carbamyl Glucuronide; SKF 96990; SKF 96990 Glucuronide; Hydroxy Ropinirole; SKF 89124 Glucuronide; rosuvastatin; rosuvastatin-glucuronide; Salicin; Sb-611855 (Intermediate Of M3); Sb_Y (Intermediate Of M4); D-glucitol; SCH 488128; SCH 57871; SCH 57871 Glucuronide; selenate; selenite; D-serine; L-serine; Nw 1689 (N-Dealkylated Safinamide); Nw 1689 Acyl Glucuronide; Sulfathiazole; Sulfathiazole Glucuronide; Siroheme; simvastatin-acyl-glucuronide; 2-Sulfamoylacetylphenol; 2-Sulfamoylacetylphenol Glucuronide; simvastatin dihydroxy acid form; SN-38; SN38 glucuronide; sulfate; Spermidine; Sulfinpyrazone; Sulfinpyrazone Glucuronide; Sulfinpyrazone Sulfone; Sulfinpyrazone Sulfone Glucuronide; Sitagliptin; Sitagliptin M3 (Ether Glucuronide Conjugate Of A Hydroxylated Derivative); Sitagliptin M4 (N-Carbomyl Glucuronide Conjugate); Succinate; Sucrose; sulfoacetate; D-Tagaturonate; N-(2-Methyl-3-Chlorophenyl)-Anthranilic Acid; Taurine; taurocholate; taurochenodeoxycholate; Taurodeoxycholic acid; Troglitazone; Troglitazone Glucuronide; 5,6,7,8-Tetrahydrofolate; Thiamin; L-threonine; thiomethyl-sulphoxide-conjugate-acetaminophen; Thymidine; Tolfenamic Acid; Tolfenamic Acid 1A; Tolfenamic Acid 1B; Tolfenamic Acid 1X; Tolfenamic Acid 2; Tolfenamic Acid 2A; Tolfenamic Acid 3; Tolfenamic Acid 4; N-(2-Hydroxymethyl-3-Chlorophenyl)-Anthranilic Acid; N-(2-Hydroxymethyl-3-Chloro-4-Hydroxyphenyl)-Anthranilic Acid; N-(2-Formyl-3-Chlorophenyl) Anthranilic Acid; N-(2-Methyl-3- Chloro-4-Hydroxyphenyl)-Anthranilic Acid; Tolfenamic Acid M4A; N-(2-Methyl-3-Chloro-5-Hydroxyphenyl)-Anthranilic Acid; Tolfenamic Acid M5A; Tolfenamic Acid M5B; N-(2-Carboxy-3-Chlorophenyl)-Anthranilic Acid; N-(2-Methyl-3-Chloro-4-Metoxyphenyl)-Anthranilic Acid; Telmisartan; Telmisartan Glucuronide; trimethylamine; thiomethyl-conjugate-acetaminophen; Trimethylamine N-oxide; Tolcapone; Tolcapone N-Acetyl Amino Metabolite; Tolcapone N-Acetyl Amino Glucuronide; Tolcapone Amine Derivative; Tolcapone Amine Glucuronide; Tolcapone 3-Beta-D-Glucuronide; Tempol 1-O-Glucuronide And 4-O-Glucoside; Tempol 4-O-Glucoside; Tempol 4-O-Glucuronide; Tempol Hydroxylamine; Trehalose; L-tryptophan; thiomethyl-sulphoxide-acetaminophen-glucuronide; thiosulfate(2-); tetradecanoate (n-C14:0); L-tyrosine; uracil; Uridine; L-valine; Xanthine; aldehydo-D-xylose; Zinc.

Genes: ECGG_RS01655, WP_000059111.1, ECGG_RS01135, ECGG_RS15815, WP_001281251.1, ECGG_RS09440, WP_001309471.1, ECGG_RS13840, ECGG_RS05070, ECGG_RS19220, ECGG_RS01660, WP_000918827.1, ECGG_RS04900, ECGG_RS05125, WP_000072065.1, ECGG_RS01670, ECGG_RS08645, ECGG_RS20850, ECGG_RS23570, WP_000290833.1, ECGG_RS14735, ECGG_RS00560, ECGG_RS18210, ECGG_RS21625, ECGG_RS02420, ECGG_RS07305, ECGG_RS03675, ECGG_RS18200, ECGG_RS11890, ECGG_RS20080, ECGG_RS00555, ECGG_RS18945, ECGG_RS16535, ECGG_RS01650, ECGG_RS22640, ECGG_RS10005, ECGG_RS00325, WP_000004443.1, ECGG_RS03880, ECGG_RS08140, ECGG_RS22905, ECGG_RS07680, ECGG_RS00315, ECGG_RS12270, ECGG_RS04125, ECGG_RS03850, ECGG_RS03760, ECGG_RS23260, ECGG_RS06305, ECGG_RS03835, ECGG_RS11880, ECGG_RS03740, ECGG_RS03840, ECGG_RS03800, ECGG_RS20925, ECGG_RS03830, ECGG_RS03680, ECGG_RS03805, ECGG_RS03725, ECGG_RS03735, ECGG_RS11875, ECGG_RS03795, ECGG_RS22920, ECGG_RS02425, ECGG_RS04905, ECGG_RS04130, ECGG_RS03720, ECGG_RS11885, ECGG_RS20085, ECGG_RS03825, ECGG_RS03745, ECGG_RS03730, ECGG_RS02040, ECGG_RS04320, ECGG_RS03780, ECGG_RS03775, ECGG_RS03750, ECGG_RS08685, ECGG_RS04325, ECGG_RS03770, ECGG_RS15870, ECGG_RS03715, ECGG_RS20830, ECGG_RS0126075, ECGG_RS22910, ECGG_RS03765, ECGG_RS02035, ECGG_RS11100, ECGG_RS16700, ECGG_RS03790, ECGG_RS03490, ECGG_RS21610, ECGG_RS11895, ECGG_RS03755, ECGG_RS03785, ECGG_RS03815, ECGG_RS03810, ECGG_RS07665, ECGG_RS00320, WP_000239730.1, ECGG_RS01645, ECGG_RS04405, WP_001031055.1, ECGG_RS08985, ECGG_RS04950, ECGG_RS03845, ECGG_RS07675, ECGG_RS00310, WP_000437371.1, ECGG_RS04895, ECGG_RS07875, ECGG_RS00305

Subsystem: Exchange/demand reaction